1522.0 (lanl/friendlyNets): glycine biosynthesis II
Organism: [Clostridium] innocuum
3 reactions.
The model file names no subsystems; reactions are grouped by the subsystem or pathway that their identifiers have in BiGG, VMH, KEGG or MetaCyc, so a group may be only a fragment of its pathway.

- DIHYDROLIPOYL-GCVH + NAD -> PROTEIN-LIPOYLLYSINE + NADH + H+ in the cytosol. RXN-8629 (EC 1.8.1.4), no gene assigned.
- Glycine + H+ + PROTEIN-LIPOYLLYSINE -> CO2 + AMINOMETHYLDIHYDROLIPOYL-GCVH in the cytosol. glycine:H-protein-lipoyllysine oxidoreductase (decarboxylating, acceptor-amino-methylating) (EC 1.4.4.2), no gene assigned.
- AMINOMETHYLDIHYDROLIPOYL-GCVH + Tetrahydrofolate -> NH3 + 5-10-Methylenetetrahydrofolate + DIHYDROLIPOYL-GCVH in the cytosol. [protein]-8-S-aminomethyldihydrolipoyllysine:tetrahydrofolate aminomethyltransferase (ammonia-forming) (EC 2.1.2.10), no gene assigned.